One subsystem of AGORA2 Lactobacillus rhamnosus LRHMDP2, a genome-scale metabolic model of Lactobacillus rhamnosus LRHMDP2, version 2.01: 12 reactions and 15 genes.
Reactions are grouped by the subsystem they have in other AGORA2 strains.

- ATP + NAD+ => ADP + H+ + NADP+ in the cytoplasm. NAD Kinase (EC 2.7.1.23), encoded by LRHMDP2_RS01985 or WP_005716986.1.
- dTTP + NAD+ => dTDP + H+ + NADP+ in the cytoplasm. NAD kinase (dTTP) (EC 2.7.1.23), encoded by WP_005716986.1 or LRHMDP2_RS01985.
- ATP + H+ + NMN => NAD+ + Diphosphate in the cytoplasm. nicotinamide-nucleotide adenylyltransferase (EC 2.7.7.1, 2.7.7.18), encoded by LRHMDP2_RS08980.
- ADP + H+ + NMN => ATP + N-Ribosylnicotinamide in the cytoplasm. NMN phosphatase (EC 3.1.3.2), encoded by LRHMDP2_RS09560.
- phosphate + N-Ribosylnicotinamide <=> H+ + Nicotinamide + alpha-D-Ribose 1-phosphate in the cytoplasm. Purine-Nucleoside Phosphorylase (EC 2.4.2.-, 2.4.2.1), encoded by LRHMDP2_RS13085 or WP_005714794.1.
- H2O + Nicotinamide => Nicotinate + Ammonium in the cytoplasm. nicotinamidase (EC 3.5.1.19), encoded by LRHMDP2_RS07635 or WP_005715895.1.
- H+ + Nicotinate + 5-Phospho-alpha-D-ribose 1-diphosphate => Nicotinate D-ribonucleotide + Diphosphate in the cytoplasm. NAPRTase (EC 2.4.2.11), encoded by LRHMDP2_RS01635 or WP_005715893.1 or WP_005689914.1 or LRHMDP2_RS07640.
- ATP + H+ + Nicotinate D-ribonucleotide => Deamino-NAD+ + Diphosphate in the cytoplasm. Nicotinate-Nucleotide Adenylyltransferase (EC 2.7.7.1, 2.7.7.18), encoded by 1203258.5.915_4.peg.
- ATP + Deamino-NAD+ + Ammonium => AMP + H+ + NAD+ + Diphosphate in the cytoplasm. NAD synthase (nh3) (EC 6.3.1.5, 6.3.5.1), encoded by 1203258.5.2575.peg.
- ATP + Deamino-NAD+ + L-glutamine + H2O => AMP + L-glutamate + H+ + NAD+ + Diphosphate in the cytoplasm. NAD Synthase (Glutamine-Hydrolysing) (EC 6.3.5.1), encoded by purS.
- 5,6-Dimethylbenzimidazole + Nicotinate D-ribonucleotide => N1-(5-Phospho-alpha-D-ribosyl)-5,6-dimethylbenzimidazole + H+ + Nicotinate in the cytoplasm. Nicotinate-nucleotide dimethylbenzimidazole phosphoribosyltransferase (EC 2.4.2.21), no gene assigned.
- H+ + Nicotinate + alpha-D-Ribose 1-phosphate <=> Nicotinate D-ribonucleoside + phosphate in the cytoplasm. nucleotide phosphatase (EC 2.4.2.1), encoded by LRHMDP2_RS13085 or WP_005714794.1.

Subsystem: NAD metabolism